iCH360_with_rpp (MathiasWagner-99/RuBisCO-Oxygenation-Data-analysis): C4 photosynthetic carbon assimilation cycle, NADP-ME type
Organism: Escherichia coli str. K-12 substr. MG1655
2 reactions.
The model file names no subsystems; reactions are grouped by the subsystem or pathway that their identifiers have in BiGG, VMH, KEGG or MetaCyc, so a group may be only a fragment of its pathway.

Boundary reactions, extracellular space, leaves the system: Pyruvate; L-Malate.